One subsystem of KBase model GCF_001021065.1, a genome-scale metabolic model of Corynebacterium uterequi: 10 reactions and 6 genes.
The model file names no subsystems; reactions are grouped by the subsystem or pathway that their identifiers have in BiGG, VMH, KEGG or MetaCyc, so a group may be only a fragment of its pathway.

1. succinyl-CoA:enzyme N6-(dihydrolipoyl)lysine S-succinyltransferase, EC 2.3.1.61
   Succinyl-CoA + Dihydrolipoamide ⇌ CoA + S-Succinyldihydrolipoamide  (cytosol)
   Genes: CUTER_RS04105
   KEGG R02570

2. 3-Carboxy-1-hydroxypropyl-ThPP:lipoamde, EC 1.2.4.2
   Lipoamide + 3-Carboxy-1-hydroxypropyl-ThPP ⇌ TPP + S-Succinyldihydrolipoamide  (cytosol)
   Genes: CUTER_RS04105
   KEGG R03316

3. 2-Oxoglutarate:Thiamin diphosphate 2-oxidoreductase(decarboxylating, EC 1.2.4.2
   2-Oxoglutarate + TPP + H+ → CO2 + 3-Carboxy-1-hydroxypropyl-ThPP  (cytosol)
   Genes: CUTER_RS04105
   KEGG R00621

4. (S)-malate:NAD+ oxidoreductase, EC 1.1.1.299, 1.1.1.37
   NAD + L-Malate ⇌ NADH + Oxaloacetate + H+  (cytosol)
   Genes: CUTER_RS08185
   KEGG R00342

5. acetyl-CoA:oxaloacetate C-acetyltransferase (thioester-hydrolysing), EC 2.3.3.1, 2.3.3.16, 2.3.3.3
   H2O + Acetyl-CoA + Oxaloacetate → CoA + H+ + Citrate  (cytosol)
   Genes: CUTER_RS03150
   KEGG R00351

6. citrate hydro-lyase (cis-aconitate-forming), EC 4.2.1.3, 4.2.1.4
   Citrate ⇌ H2O + cis-Aconitate  (cytosol)
   Genes: CUTER_RS05485
   KEGG R01325

7. isocitrate hydro-lyase (cis-aconitate-forming), EC 4.2.1.3
   Isocitrate ⇌ H2O + cis-Aconitate  (cytosol)
   Genes: CUTER_RS05485
   KEGG R01900

8. (S)-malate hydro-lyase (fumarate-forming), EC 4.2.1.2
   L-Malate ⇌ H2O + Fumarate  (cytosol)
   Genes: CUTER_RS03855
   KEGG R01082

9. Isocitrate:NADP+ oxidoreductase (decarboxylating), EC 1.1.1.42
   NADP + Isocitrate ⇌ NADPH + H+ + Oxalosuccinate  (cytosol)
   Genes: CUTER_RS02235
   KEGG R01899

10. oxalosuccinate carboxy-lyase (2-oxoglutarate-forming), EC 1.1.1.42, 4.1.1.-
   H+ + Oxalosuccinate → CO2 + 2-Oxoglutarate  (cytosol)
   Genes: CUTER_RS02235
   KEGG R00268

Subsystem: Citrate cycle (TCA cycle)